# Cardiolipin Biosynthesis CL(20:2(11Z,14Z)/14:0/22:6(4Z,7Z,10Z,13Z,16Z,19Z)/22:5(4Z,7Z,10Z,13Z,16Z)) (SMP0220607, PW222300)

Organism: Homo sapiens
Category: Metabolite Pathway / Metabolic

## Summary
Cardiolipin (CL) is an important component of the inner mitochondrial membrane where it constitutes about 20% of the total lipid composition. It is essential for the optimal function of numerous enzymes that are involved in mitochondrial energy metabolism (Wikipedia). Cardiolipin biosynthesis occurs mainly in the mitochondria, but there also exists an alternative synthesis route for CDP-diacylglycerol that takes place in the endoplasmic reticulum. This second route may supplement this pathway. All membrane-localized enzymes are coloured dark green in the image. First, dihydroxyacetone phosphate (or glycerone phosphate) from glycolysis is used by the cytosolic enzyme glycerol-3-phosphate dehydrogenase [NAD(+)] to synthesize sn-glycerol 3-phosphate. Second, the mitochondrial outer membrane enzyme glycerol-3-phosphate acyltransferase esterifies an acyl-group to the sn-1 position of sn-glycerol 3-phosphate to form 1-acyl-sn-glycerol 3-phosphate (lysophosphatidic acid or LPA). Third, the enzyme 1-acyl-sn-glycerol-3-phosphate acyltransferase converts LPA into phosphatidic acid (PA or 1,2-diacyl-sn-glycerol 3-phosphate) by esterifying an acyl-group to the sn-2 position of the glycerol backbone. PA is then transferred to the inner mitochondrial membrane to continue cardiolipin synthesis. Fourth, magnesium-dependent phosphatidate cytidylyltransferase catalyzes the conversion of PA into CDP-diacylglycerol. Fifth, CDP-diacylglycerol--glycerol-3-phosphate 3-phosphatidyltransferase synthesizes phosphatidylglycerophosphate (PGP). Sixth, phosphatidylglycerophosphatase and protein-tyrosine phosphatase dephosphorylates PGP to form phosphatidylglycerol (PG). Last, cardiolipin synthase catalyzes the synthesis of cardiolipin by transferring a phosphatidyl group from a second CDP-diacylglycerol to PG. It requires a divalent metal cation cofactor.

## Reactions among these elements
1. Dihydroxyacetone phosphate + NADH => Glycerol 3-phosphate + NAD; catalysed by Glycerol-3-phosphate dehydrogenase [NAD(+)], cytoplasmic (GPD1)
2. Eicosadienoyl-CoA + Glycerol 3-phosphate => Coenzyme A + LysoPA(20:2(11Z,14Z)/0:0); catalysed by Glycerol-3-phosphate acyltransferase (GPAM)

## Proteins
Glycerol-3-phosphate dehydrogenase [NAD(+)], cytoplasmic (GPD1, P21695); 1-Acyl-sn-glycerol-3-phosphate acyltransferase epsilon (AGPAT5, Q9NUQ2); Phosphatidate cytidylyltransferase 2 (CDS2, O95674); CDP-diacylglycerol--glycerol-3-phosphate 3-phosphatidyltransferase, mitochondrial (PGS1, Q32NB8); Phosphatidylglycerophosphatase and protein-tyrosine phosphatase 1 (PTPMT1, Q8WUK0); Cardiolipin synthase (CRLS1, Q9UJA2); Glycerol-3-phosphate acyltransferase

## Genes in the diagram
GPAM

## Metabolites
CDP-DG(22:6(4Z,7Z,10Z,13Z,16Z,19Z)/22:5(4Z,7Z,10Z,13Z,16Z)); Coenzyme A; Cytidine monophosphate; Cytidine triphosphate; Dihydroxyacetone phosphate; Eicosadienoyl-CoA; Glycerol 3-phosphate; Hydrogen Ion; LysoPA(20:2(11Z,14Z)/0:0); NAD; NADH; PA(20:2(11Z,14Z)/14:0); PG(16:0/16:0); Phosphate; Pyrophosphate; Tetradecanoyl-CoA ; Water

## References
PMID 16678169, PMID 21173190, PMID 22409430, PMID 18238778, PMID 16460752, PMID 24549054, PMID 7772607, PMID 14702039, PMID 17974005